Cardiolipin Biosynthesis CL(22:6(4Z,7Z,10Z,13Z,16Z,19Z)/22:5(7Z,10Z,13Z,16Z,19Z)/22:5(7Z,10Z,13Z,16Z,19Z)/18:0) (SMP0255698)

Organism: Homo sapiens
Category: Metabolite Pathway / Metabolic

Summary
Cardiolipin (CL) is an important component of the inner mitochondrial membrane where it constitutes about 20% of the total lipid composition. It is essential for the optimal function of numerous enzymes that are involved in mitochondrial energy metabolism (Wikipedia). Cardiolipin biosynthesis occurs mainly in the mitochondria, but there also exists an alternative synthesis route for CDP-diacylglycerol that takes place in the endoplasmic reticulum. This second route may supplement this pathway. All membrane-localized enzymes are coloured dark green in the image. First, dihydroxyacetone phosphate (or glycerone phosphate) from glycolysis is used by the cytosolic enzyme glycerol-3-phosphate dehydrogenase [NAD(+)] to synthesize sn-glycerol 3-phosphate. Second, the mitochondrial outer membrane enzyme glycerol-3-phosphate acyltransferase esterifies an acyl-group to the sn-1 position of sn-glycerol 3-phosphate to form 1-acyl-sn-glycerol 3-phosphate (lysophosphatidic acid or LPA). Third, the enzyme 1-acyl-sn-glycerol-3-phosphate acyltransferase converts LPA into phosphatidic acid (PA or 1,2-diacyl-sn-glycerol 3-phosphate) by esterifying an acyl-group to the sn-2 position of the glycerol backbone. PA is then transferred to the inner mitochondrial membrane to continue cardiolipin synthesis. Fourth, magnesium-dependent phosphatidate cytidylyltransferase catalyzes the conversion of PA into CDP-diacylglycerol. Fifth, CDP-diacylglycerol--glycerol-3-phosphate 3-phosphatidyltransferase synthesizes phosphatidylglycerophosphate (PGP). Sixth, phosphatidylglycerophosphatase and protein-tyrosine phosphatase dephosphorylates PGP to form phosphatidylglycerol (PG). Last, cardiolipin synthase catalyzes the synthesis of cardiolipin by transferring a phosphatidyl group from a second CDP-diacylglycerol to PG. It requires a divalent metal cation cofactor.

Reactions among these elements
1. Dihydroxyacetone phosphate + NADH => Glycerol 3-phosphate + NAD; catalysed by Glycerol-3-phosphate dehydrogenase [NAD(+)], cytoplasmic (GPD1)
2. Docosahexaenoyl-CoA + Glycerol 3-phosphate => Coenzyme A + LysoPA(22:6(4Z,7Z,10Z,13Z,16Z,19Z)/0:0); catalysed by Glycerol-3-phosphate acyltransferase (GPAM)
3. LysoPA(22:6(4Z,7Z,10Z,13Z,16Z,19Z)/0:0) + Clupanodonoyl-CoA => PA(22:6(4Z,7Z,10Z,13Z,16Z,19Z)/22:5(7Z,10Z,13Z,16Z,19Z)) + Coenzyme A; catalysed by 1-Acyl-sn-glycerol-3-phosphate acyltransferase epsilon (AGPAT5)
4. Cytidine triphosphate + PA(22:6(4Z,7Z,10Z,13Z,16Z,19Z)/22:5(7Z,10Z,13Z,16Z,19Z)) => Pyrophosphate + CDP-DG(22:6(4Z,7Z,10Z,13Z,16Z,19Z)/22:5(7Z,10Z,13Z,16Z,19Z)); catalysed by Phosphatidate cytidylyltransferase 2 (CDS2)
5. CDP-DG(22:6(4Z,7Z,10Z,13Z,16Z,19Z)/22:5(7Z,10Z,13Z,16Z,19Z)) + Glycerol 3-phosphate => PGP(22:6(4Z,7Z,10Z,13Z,16Z,19Z)/22:5(7Z,10Z,13Z,16Z,19Z)) + Cytidine monophosphate; catalysed by CDP-diacylglycerol--glycerol-3-phosphate 3-phosphatidyltransferase, mitochondrial (PGS1)

Proteins
Glycerol-3-phosphate dehydrogenase [NAD(+)], cytoplasmic (GPD1, P21695); 1-Acyl-sn-glycerol-3-phosphate acyltransferase epsilon (AGPAT5, Q9NUQ2); Phosphatidate cytidylyltransferase 2 (CDS2, O95674); CDP-diacylglycerol--glycerol-3-phosphate 3-phosphatidyltransferase, mitochondrial (PGS1, Q32NB8); Phosphatidylglycerophosphatase and protein-tyrosine phosphatase 1 (PTPMT1, Q8WUK0); Cardiolipin synthase (CRLS1, Q9UJA2); Glycerol-3-phosphate acyltransferase

Genes in the diagram
GPAM

Metabolites
CDP-DG(22:5(7Z,10Z,13Z,16Z,19Z)/18:0); CDP-DG(22:6(4Z,7Z,10Z,13Z,16Z,19Z)/22:5(7Z,10Z,13Z,16Z,19Z)); Clupanodonoyl-CoA; Coenzyme A; Cytidine monophosphate; Cytidine triphosphate; Dihydroxyacetone phosphate; Docosahexaenoyl-CoA; Glycerol 3-phosphate; Hydrogen Ion; LysoPA(22:6(4Z,7Z,10Z,13Z,16Z,19Z)/0:0); NAD; NADH; PA(22:6(4Z,7Z,10Z,13Z,16Z,19Z)/22:5(7Z,10Z,13Z,16Z,19Z)); PG(16:0/16:0); PGP(22:6(4Z,7Z,10Z,13Z,16Z,19Z)/22:5(7Z,10Z,13Z,16Z,19Z)); Phosphate; Pyrophosphate; Water

References
PMID 16678169, PMID 21173190, PMID 22409430, PMID 18238778, PMID 24549054, PMID 7772607, PMID 14702039, PMID 17974005